One subsystem of blankName (saracardoso/Metabolic_Models), a genome-scale metabolic model of Homo sapiens: 455 reactions and 65 genes (part 2 of 3).

- (S)-3-hydroxytetradecanoyl-CoA [mitochondria] <-> (S)-3-hydroxytetradecanoyl-CoA [cytosol]. Transport of (S)-3-Hydroxytetradecanoyl Coenzyme A from Mitochondria into the Cytosol, encoded by DBI. PMID 20511713, 11859412, 16908521, 8001684.
- FAD + H2O + palmitoyl-CoA -> FADH2 + 3-Hydroxyhexadecanoyl Coenzyme A in the mitochondria. Fatty Acid Beta Oxidation (C16->C16Oh), Mitochondrial, encoded by ACADVL and HADHA. PMID 9510849, 10657369.
- 3-Hydroxyhexadecanoyl Coenzyme A [mitochondria] <-> 3-Hydroxyhexadecanoyl Coenzyme A [cytosol]. Transport of 3-Hydroxyhexadecanoylcoa from Mitochondria into the Cytosol, encoded by DBI. PMID 20511713, 11859412, 16908521, 8001684.
- FAD + H2O + stearoyl-CoA -> FADH2 + (S)-3-Hydroxyoctadecanoyl Coenzyme A in the mitochondria. Fatty Acid Beta Oxidation (C18->C18Oh), Mitochondrial, encoded by ACADVL and HADHA. PMID 11751554.
- (S)-3-Hydroxyoctadecanoyl Coenzyme A [mitochondria] <-> (S)-3-Hydroxyoctadecanoyl Coenzyme A [cytosol]. Transport of (S)-3-Hydroxyoctadecanoyl Coenzyme A from Mitochondria into the Cytosol, encoded by DBI. PMID 20511713, 11859412, 16908521, 8001684.
- CoA + dihomo-gamma-linolenoyl-CoA + FAD + H2O + NAD+ -> acetyl-CoA + FADH2 + gamma-linolenoyl-CoA + H+ + NADH in the mitochondria. Beta Oxidation of Fatty Acid (EC 4.2.1.74), encoded by ACADM or ACADS.
- 5 CoA + gamma-linolenoyl-CoA + 5 H2O + 5 NAD+ + 2 O2 -> 5 acetyl-CoA + 5 H+ + 2 H2O2 + 5 NADH + octanoyl-CoA in the mitochondria. Beta Oxidation of Fatty Acid (EC 4.2.1.74), encoded by ACADM or ACADS.
- CoA + FAD + gamma-linolenoyl-CoA + H2O + NAD+ -> acetyl-CoA + FADH2 + H+ + NADH + 4,7,10-Hexadecatrienoyl Coenzyme A in the mitochondria. Fatty Acid Beta Oxidation (C18:3->C16:3), Mitochondrial, encoded by ACADVL and HADHA and HADHB. PMID 20195903, 20490924, 17143551.
- FAD + 4,7,10-Hexadecatrienoyl Coenzyme A -> FADH2 + 2,4,7,10-Hexadecatetraenoyl Coenzyme A in the mitochondria. Fatty Acid Beta Oxidation (C16:3->C16:4), Mitochondrial, encoded by ACADVL. PMID 17374501.
- H+ + NADPH + 2,4,7,10-Hexadecatetraenoyl Coenzyme A -> NADP+ + 3,7,10-Hexadecatrienoyl Coenzyme A in the mitochondria. Fatty Acid Beta Oxidation (C16:4->C16:3), Mitochondrial, encoded by DECR1. PMID 7818482.
- 3,7,10-Hexadecatrienoyl Coenzyme A -> 2,7,10-Hexadecatrienoyl Coenzyme A in the mitochondria. Isomerization (C16:3), Mitochondrial, encoded by ECI1. PMID 15351645.
- CoA + H2O + NAD+ + 2,7,10-Hexadecatrienoyl Coenzyme A -> acetyl-CoA + H+ + NADH + 5,8-Tetradecadienoyl Coenzyme A in the mitochondria. Fatty Acid Beta Oxidation (C16:3->C14:2), Mitochondrial, encoded by HADHA and HADHB. PMID 20195903, 20490924, 17143551.
- CoA + FAD + H2O + NAD+ + 5,8-Tetradecadienoyl Coenzyme A -> acetyl-CoA + FADH2 + H+ + NADH + 3,6-Dodecadienoyl Coenzyme A in the mitochondria. Fatty Acid Beta Oxidation (C14:2->C12:2), Mitochondrial, encoded by ACADVL and HADHA and HADHB. PMID 20195903, 20490924, 17143551.
- 3,6-Dodecadienoyl Coenzyme A -> 2,6-Dodecadienoyl Coenzyme A in the mitochondria. Isomerization (C12:2), Mitochondrial, encoded by ECI1. PMID 15351645.
- CoA + H2O + NAD+ + 2,6-Dodecadienoyl Coenzyme A -> 4-cis-decenoyl-CoA + acetyl-CoA + H+ + NADH in the mitochondria. Fatty Acid Beta Oxidation (C12:2->C10:1), Mitochondrial, encoded by ECHS1 and HADH and ACAA2. PMID 20195903, 20490924, 17143551.
- 4-cis-decenoyl-CoA + O2 -> 2-trans-4-cis-decadienoyl-CoA + H2O2 in the mitochondria. Acyl Coenzyme A Oxidase (EC 1.3.3.6), encoded by ACOX1. PMID 11356164, 7775433.
- 2-trans-4-cis-decadienoyl-CoA + H+ + NADPH -> NADP+ + trans-3-decenoyl-CoA in the mitochondria. Reduction (C10:2->C10:1), Mitochondrial, encoded by DECR1. PMID 7818482.
- (8Z,11Z,14Z,17Z)-eicosatetraenoyl-CoA + CoA + FAD + H2O + NAD+ -> (6Z,9Z,12Z,15Z)-octadecatetraenoyl-CoA + acetyl-CoA + FADH2 + H+ + NADH in the mitochondria. Beta Oxidation Fatty Acid (EC 4.2.1.74), encoded by ACADM or ACADS.
- (6Z,9Z,12Z,15Z)-octadecatetraenoyl-CoA + 5 CoA + FAD + 5 H2O + 5 NAD+ -> 5 acetyl-CoA + FADH2 + 5 H+ + 5 NADH + octanoyl-CoA in the mitochondria. Beta Oxidation of Fatty Acid (EC 4.2.1.74), encoded by ACADM or ACADS.
- (6Z,9Z,12Z,15Z)-octadecatetraenoyl-CoA + CoA + FAD + H2O + NAD+ -> acetyl-CoA + FADH2 + H+ + NADH + 4,7,10,13-Hexadecatetraenoyl Coenzyme A in the mitochondria. Fatty Acid Beta Oxidation (C18:4->C16:4), Mitochondrial, encoded by ACADVL and HADHA and HADHB. PMID 20195903, 20490924, 17143551.
- FAD + 4,7,10,13-Hexadecatetraenoyl Coenzyme A -> FADH2 + 2,4,7,10,13-Hexadecapentaenoyl Coenzyme A in the mitochondria. Fatty Acid Beta Oxidation (C16:4->C16:5), Mitochondrial, encoded by ACADVL. PMID 17374501.
- H+ + NADPH + 2,4,7,10,13-Hexadecapentaenoyl Coenzyme A -> NADP+ + 3,7,10,13-Hexadecatetraenoyl Coenzyme A in the mitochondria. Fatty Acid Beta Oxidation (C16:5->C16:4), Mitochondrial, encoded by DECR1. PMID 7818482.
- 3,7,10,13-Hexadecatetraenoyl Coenzyme A -> 2,7,10,13-Hexadecatetraenoyl Coenzyme A in the mitochondria. Isomerization (C16:4), Mitochondrial, encoded by ECI1. PMID 15351645.
- CoA + H2O + NAD+ + 2,7,10,13-Hexadecatetraenoyl Coenzyme A -> acetyl-CoA + H+ + NADH + 5,8,11-Tetradecatrienoyl Coenzyme A in the mitochondria. Fatty Acid Beta Oxidation (C16:4->C14:3), Mitochondrial, encoded by HADHA and HADHB. PMID 20195903, 20490924, 17143551.
- (7Z,10Z,13Z,16Z)-docosatetraenoyl-CoA + CoA + FAD + H2O + NAD+ -> acetyl-CoA + arachidonyl-CoA + FADH2 + H+ + NADH in the mitochondria. Beta Oxidation of Long Chain Fatty Acid (EC 4.2.1.74), encoded by ACADM or ACADS.
- arachidonyl-CoA + 9 CoA + 5 FAD + 9 H2O + 9 NAD+ -> 10 acetyl-CoA + 5 FADH2 + 9 H+ + 9 NADH in the mitochondria. Beta Oxidation of Long Chain Fatty Acid (EC 1.3.99.3), encoded by ACADM or ACADS. PMID 2565344, 3035565.
- (4Z,7Z,10Z,13Z,16Z)-docosapentaenoyl-CoA + CoA + H2O + NAD+ + O2 -> (5Z,8Z,11Z,14Z,17Z)-eicosapentaenoyl-CoA + acetyl-CoA + H+ + H2O2 + NADH in the mitochondria. Beta Oxidation of Long Chain Fatty Acid (EC 4.2.1.74), encoded by ACADM or ACADS.
- (5Z,8Z,11Z,14Z,17Z)-eicosapentaenoyl-CoA + CoA + H2O + NAD+ -> (6Z,9Z,12Z,15Z)-octadecatetraenoyl-CoA + acetyl-CoA + H+ + NADH in the mitochondria. Beta Oxidation of Fatty Acid (EC 4.2.1.74), encoded by ACADM or ACADS.
- (4Z,7Z,10Z,13Z,16Z,19Z)-docosahexaenoyl-CoA + CoA + H2O + NAD+ -> (5Z,8Z,11Z,14Z,17Z)-eicosapentaenoyl-CoA + acetyl-CoA + H+ + NADH in the mitochondria. Beta Oxidation of Long Chain Fatty Acid (EC 4.2.1.74), encoded by ACADM or ACADS. PMID 2565344, 3035565.
- (15Z)-tetracosenoyl-CoA + 3 CoA + 3 H2O + 3 NAD+ + 3 O2 -> 3 acetyl-CoA + 3 H+ + 3 H2O2 + 3 NADH + oleoyl-CoA in the peroxisome. Beta Oxidation of Long Chain Fatty Acid (EC 4.2.1.74), encoded by (ACAA1 and HSD17B4 and ACOX1) or (ACAA1 and EHHADH and ACOX1).
- 3-oxo-all-cis-6,9,12,15,18-tetracosapentaenoyl-CoA + CoA + 2 H+ <-> acetyl-CoA + (7Z,10Z,13Z,16Z)-docosatetraenoyl-CoA in the peroxisome. Acetyl Coenzyme A C-Acyltransferase (EC 2.3.1.16), encoded by ACAA1. PMID 11734209.
- CoA + H2O + NAD+ + O2 + (7Z,10Z,13Z,16Z)-docosatetraenoyl-CoA -> acetyl-CoA + arachidonyl-CoA + H+ + H2O2 + NADH in the peroxisome. Beta Oxidation of Long Chain Fatty Acid (EC 4.2.1.74), encoded by (ACAA1 and HSD17B4 and ACOX1) or (ACAA1 and EHHADH and ACOX1).
- arachidonyl-CoA + L-carnitine -> CoA + arachidonyl-carnitine in the peroxisome. Palmitoyl Coenzyme A:L-Carnitine O-Palmitoyltransferase (EC 2.3.1.21), encoded by CPT1A and CPT2. PMID 1735445, 1988962, 2355017, 6361812, 7892212.
- (9Z,12Z,15Z,18Z)-tetracosatetraenoyl-CoA + CoA + H2O + NAD+ + O2 -> acetyl-CoA + H+ + H2O2 + NADH + (7Z,10Z,13Z,16Z)-docosatetraenoyl-CoA in the peroxisome. Beta Oxidation of Long Chain Fatty Acid (EC 4.2.1.74), encoded by (ACAA1 and HSD17B4 and ACOX1) or (ACAA1 and EHHADH and ACOX1).
- (9Z,12Z,15Z,18Z,21Z)-tetracosapentaenoyl-CoA + CoA + H2O + NAD+ + O2 -> acetyl-CoA + H+ + H2O2 + NADH + (7Z,10Z,13Z,16Z,19Z)-docosapentaenoyl-CoA in the peroxisome. Beta Oxidation of Long Chain Fatty Acid (EC 4.2.1.74), encoded by (ACAA1 and HSD17B4 and ACOX1) or (ACAA1 and EHHADH and ACOX1).
- (6Z,9Z,12Z,15Z,18Z)-tetracosapentaenoyl-CoA + CoA + H2O + NAD+ + O2 -> (4Z,7Z,10Z,13Z,16Z)-docosapentaenoyl-CoA + acetyl-CoA + H+ + H2O2 + NADH in the peroxisome. Beta Oxidation of Long Chain Fatty Acid (EC 4.2.1.74), encoded by (ACAA1 and HSD17B4 and ACOX1) or (ACAA1 and EHHADH and ACOX1).
- (4Z,7Z,10Z,13Z,16Z)-docosapentaenoyl-CoA + CoA + H2O + NAD+ + O2 -> acetyl-CoA + H+ + H2O2 + NADH + (5Z,8Z,11Z,14Z,17Z)-eicosapentaenoyl-CoA in the peroxisome. Beta Oxidation of Long Chain Fatty Acid (EC 4.2.1.74), encoded by (ACAA1 and HSD17B4 and ACOX1) or (ACAA1 and EHHADH and ACOX1).
- CoA + H2O + NAD+ + (5Z,8Z,11Z,14Z,17Z)-eicosapentaenoyl-CoA -> acetyl-CoA + H+ + NADH + (6Z,9Z,12Z,15Z)-octadecatetraenoyl-CoA in the peroxisome. Beta Oxidation of Long Chain Fatty Acid (EC 4.2.1.74), encoded by (ACAA1 and EHHADH and ACOX1) or (ACAA1 and HSD17B4 and ACOX1).
- 5 CoA + 5 H2O + 5 NAD+ + O2 + (6Z,9Z,12Z,15Z)-octadecatetraenoyl-CoA -> 5 acetyl-CoA + 5 H+ + H2O2 + 5 NADH + octanoyl-CoA in the peroxisome. Beta Oxidation of Long Chain Fatty Acid (EC 4.2.1.74), encoded by (ACAA1 and HSD17B4 and ACOX1) or (ACAA1 and EHHADH and ACOX1).
- CoA + H2O + NAD+ + O2 + octanoyl-CoA -> acetyl-CoA + H+ + H2O2 + hexanoyl-CoA + NADH in the peroxisome. Fatty Acid Beta Oxidation (C8->C6), Peroxisomal, encoded by ACAA1 and EHHADH and HSD17B4 and ACOX1. PMID 11411544.
- CoA + H2O + hexanoyl-CoA + NAD+ + O2 -> acetyl-CoA + butyryl-CoA + H+ + H2O2 + NADH in the peroxisome. Fatty Acid Beta Oxidation (C6->C4), Peroxisomal, encoded by ACAA1 and EHHADH and HSD17B4 and ACOX1. PMID 11356164.
- H2O + hexanoyl-CoA -> CoA + H+ + Hexanoate (N-C6:0) in the peroxisome. Acylcoa Hydrolase, Peroxisome, no gene assigned. Closed in the default model.
- CoA + H2O + NAD+ + O2 + (6Z,9Z,12Z,15Z)-octadecatetraenoyl-CoA -> acetyl-CoA + H+ + H2O2 + NADH + 4,7,10,13-Hexadecatetraenoyl Coenzyme A in the peroxisome. Fatty Acid Beta Oxidation (C18:4->C16:4), Peroxisomal, encoded by ACAA1 and EHHADH and HSD17B4 and ACOX1. PMID 20558530.
- O2 + 4,7,10,13-Hexadecatetraenoyl Coenzyme A -> H2O2 + 2,4,7,10,13-Hexadecapentaenoyl Coenzyme A in the peroxisome. Fatty Acid Beta Oxidation (C16:4->C16:5), Peroxisomal, encoded by ACOX1. PMID 18536048, 17458872.
- H+ + NADPH + 2,4,7,10,13-Hexadecapentaenoyl Coenzyme A -> NADP+ + 3,7,10,13-Hexadecatetraenoyl Coenzyme A in the peroxisome. Fatty Acid Beta Oxidation (C16:5->C16:4), Peroxisomal, encoded by DECR2. PMID 11514237.
- 3,7,10,13-Hexadecatetraenoyl Coenzyme A -> 2,7,10,13-Hexadecatetraenoyl Coenzyme A in the peroxisome. Isomerization (C16:4), Peroxisomal, encoded by EHHADH or ECI2. PMID 1495956, 2303409, 10419495, 3582650.
- CoA + H2O + NAD+ + 2,7,10,13-Hexadecatetraenoyl Coenzyme A -> acetyl-CoA + H+ + NADH + 5,8,11-Tetradecatrienoyl Coenzyme A in the peroxisome. Fatty Acid Beta Oxidation (C16:4->C14:3), Peroxisomal, encoded by ACAA1 and EHHADH and HSD17B4. PMID 7876265, 20558530.
- CoA + H2O + NAD+ + O2 + 5,8,11-Tetradecatrienoyl Coenzyme A -> acetyl-CoA + H+ + H2O2 + NADH + 3,6,9-Dodecatrienoyl Coenzyme A in the peroxisome. Fatty Acid Beta Oxidation (C14:3->C12:3), Peroxisomal, encoded by ACAA1 and EHHADH and HSD17B4 and ACOX1. PMID 20558530.
- 3,6,9-Dodecatrienoyl Coenzyme A -> 2,6,9-Dodecatrienoyl Coenzyme A in the peroxisome. Isomerization (C12:3), Peroxisomal, encoded by EHHADH or ECI2. PMID 1495956, 2303409, 10419495, 3582650.
- CoA + H2O + NAD+ + 2,6,9-Dodecatrienoyl Coenzyme A -> acetyl-CoA + H+ + NADH + 4,7-Decadienoyl Coenzyme A in the peroxisome. Fatty Acid Beta Oxidation (C12:3->C10:2), Peroxisomal, encoded by ACAA1 and EHHADH and HSD17B4. PMID 20558530, 20064629.
- O2 + 4,7-Decadienoyl Coenzyme A -> H2O2 + 2,4,7-Decatrienoyl Coenzyme A in the peroxisome. Fatty Acid Beta Oxidation (C10:2->C10:3), Peroxisomal, encoded by ACOX1. PMID 18536048, 17458872.
- H+ + NADPH + 2,4,7-Decatrienoyl Coenzyme A -> NADP+ + 3,7-Decadienoyl Coenzyme A in the peroxisome. Fatty Acid Beta Oxidation (C10:3->C10:2), Peroxisomal, encoded by DECR2. PMID 11514237.
- 3,7-Decadienoyl Coenzyme A -> 2,7-Decadienoyl Coenzyme A in the peroxisome. Isomerization (C10:2), Peroxisomal, encoded by EHHADH or ECI2. PMID 1495956, 2303409, 10419495, 3582650.
- CoA + H2O + NAD+ + 2,7-Decadienoyl Coenzyme A -> acetyl-CoA + H+ + NADH + 5-Octenoyl Coenzyme A in the peroxisome. Fatty Acid Beta Oxidation (C10:2->C8:1), Peroxisomal, encoded by ACAA1 and EHHADH and HSD17B4. PMID 20558530.
- CoA + H2O + NAD+ + O2 + 5-Octenoyl Coenzyme A -> acetyl-CoA + H+ + H2O2 + NADH + 3-Hexenoyl Coenzyme A in the peroxisome. Fatty Acid Beta Oxidation (C8:1->C6:1), Peroxisomal, encoded by ACAA1 and EHHADH and HSD17B4 and ACOX1. PMID 20558530.
- 3-Hexenoyl Coenzyme A -> (2E)-hexenoyl-CoA in the peroxisome. Isomerization (C6:1), Peroxisomal, encoded by EHHADH or ECI2. PMID 1495956, 2303409, 10419495, 3582650.
- (2E)-hexenoyl-CoA + CoA + H2O + NAD+ -> acetyl-CoA + butyryl-CoA + H+ + NADH in the peroxisome. Fatty Acid Beta Oxidation (C6:1->C4:0), Peroxisomal, encoded by ACAA1 and EHHADH and HSD17B4. PMID 20064629.
- (4Z,7Z,10Z,13Z,16Z)-docosapentaenoyl-CoA + O2 -> H2O2 + 2,4,7,10,13,16-Docosahexenoyl Coenzyme A in the peroxisome. Fatty Acid Beta Oxidation (C22:5->C22:6), Peroxisomal, encoded by ACOX1. PMID 18536048, 17458872.
- H+ + NADPH + 2,4,7,10,13,16-Docosahexenoyl Coenzyme A -> NADP+ + 3,7,10,13,16-Docosapentenoyl Coenzyme A in the peroxisome. Fatty Acid Beta Oxidation (C22:6->C22:5), Peroxisomal, encoded by DECR2. PMID 11514237.
- 3,7,10,13,16-Docosapentenoyl Coenzyme A -> 2,7,10,13,16-Docosapentenoyl Coenzyme A in the peroxisome. Isomerization (C22:5), Peroxisomal, encoded by EHHADH or ECI2. PMID 1495956, 2303409, 10419495, 3582650.
- CoA + H2O + NAD+ + 2,7,10,13,16-Docosapentenoyl Coenzyme A -> acetyl-CoA + H+ + NADH + 5,8,11,14-Eicosatetraenoyl Coenzyme A in the peroxisome. Fatty Acid Beta Oxidation (C22:5->C20:4), Peroxisomal, encoded by ACAA1 and EHHADH and HSD17B4. PMID 20064629.
- O2 + 5,8,11,14-Eicosatetraenoyl Coenzyme A -> H2O2 + 2,5,8,11,14-Eicosapentaenoyl Coenzyme A in the peroxisome. Fatty Acid Beta Oxidation (C20:4->C20:5), Peroxisomal, encoded by ACOX1. PMID 18536048, 17458872.
- CoA + H2O + NAD+ + 2,5,8,11,14-Eicosapentaenoyl Coenzyme A -> acetyl-CoA + H+ + NADH + 3,6,9,12-Octadecatetraenoyl Coenzyme A in the peroxisome. Fatty Acid Beta Oxidation (C20:5->C18:4), Peroxisomal, encoded by ACAA1 and EHHADH and HSD17B4. PMID 20064629.
- 3,6,9,12-Octadecatetraenoyl Coenzyme A -> 2,6,9,12-Octadecatetraenoyl Coenzyme A in the peroxisome. Isomerization (C18:4), Peroxisomal, encoded by EHHADH or ECI2. PMID 1495956, 2303409, 10419495, 3582650.
- CoA + H2O + NAD+ + 2,6,9,12-Octadecatetraenoyl Coenzyme A -> acetyl-CoA + H+ + NADH + 4,7,10-Hexadecatrienoyl Coenzyme A in the peroxisome. Fatty Acid Beta Oxidation (C18:4->C16:3), Peroxisomal, encoded by ACAA1 and EHHADH and HSD17B4. PMID 20064629.
- O2 + 4,7,10-Hexadecatrienoyl Coenzyme A -> H2O2 + 2,4,7,10-Hexadecatetraenoyl Coenzyme A in the peroxisome. Fatty Acid Beta Oxidation (C16:3->C16:4), Peroxisomal, encoded by ACOX1. PMID 18536048, 17458872.
- H+ + NADPH + 2,4,7,10-Hexadecatetraenoyl Coenzyme A -> NADP+ + 3,7,10-Hexadecatrienoyl Coenzyme A in the peroxisome. Fatty Acid Beta Oxidation (C16:4->C16:3), Peroxisomal, encoded by DECR2. PMID 11514237.
- 3,7,10-Hexadecatrienoyl Coenzyme A -> 2,7,10-Hexadecatrienoyl Coenzyme A in the peroxisome. Isomerization (C16:3), Peroxisomal, encoded by EHHADH or ECI2. PMID 1495956, 2303409, 10419495, 3582650.
- CoA + H2O + NAD+ + 2,7,10-Hexadecatrienoyl Coenzyme A -> acetyl-CoA + H+ + NADH + 5,8-Tetradecadienoyl Coenzyme A in the peroxisome. Fatty Acid Beta Oxidation (C16:3->C14:2), Peroxisomal, encoded by ACAA1 and EHHADH and HSD17B4. PMID 20558530.
- CoA + H2O + NAD+ + O2 + 5,8-Tetradecadienoyl Coenzyme A -> acetyl-CoA + H+ + H2O2 + NADH + 3,6-Dodecadienoyl Coenzyme A in the peroxisome. Fatty Acid Beta Oxidation (C14:2->C12:2), Peroxisomal, encoded by ACAA1 and EHHADH and HSD17B4 and ACOX1. PMID 20558530.
- 3,6-Dodecadienoyl Coenzyme A -> 2,6-Dodecadienoyl Coenzyme A in the peroxisome. Isomerization (C12:2), Peroxisomal, encoded by EHHADH or ECI2. PMID 1495956, 2303409, 10419495, 3582650.
- CoA + H2O + NAD+ + 2,6-Dodecadienoyl Coenzyme A -> 4-cis-decenoyl-CoA + acetyl-CoA + H+ + NADH in the peroxisome. Fatty Acid Beta Oxidation (C12:2->C10:1), Peroxisomal, encoded by ACAA1 and EHHADH and HSD17B4. PMID 20558530.
- 4-cis-decenoyl-CoA + FAD -> 2-trans-4-cis-decadienoyl-CoA + FADH2 in the peroxisome. RE1519X (EC 1.3.99.13), encoded by ACOX3 or ACOX1. PMID 10407780, 11356167, 8973539.
- 2-trans-4-cis-decadienoyl-CoA + H+ + NADPH -> NADP+ + trans-3-decenoyl-CoA in the peroxisome. Fatty Acid Beta Oxidation (C10:2->C10:1), Peroxisomal, encoded by DECR2. PMID 11514237.
- 4-cis-decenoyl-CoA + O2 -> 2-trans-4-cis-decadienoyl-CoA + H2O2 in the peroxisome. Fatty Acid Beta Oxidation (C10:1->C10:2), Peroxisomal, encoded by ACOX1. PMID 18536048, 17458872.
- (6Z,9Z,12Z,15Z,18Z,21Z)-tetracosahexaenoyl-CoA + CoA + H2O + NAD+ + O2 -> (4Z,7Z,10Z,13Z,16Z,19Z)-docosahexaenoyl-CoA + acetyl-CoA + H+ + H2O2 + NADH in the peroxisome. Beta Oxidation of Long Chain Fatty Acid (EC 4.2.1.74), encoded by (ACAA1 and HSD17B4 and ACOX1) or (ACAA1 and EHHADH and ACOX1).
- (4Z,7Z,10Z,13Z,16Z,19Z)-docosahexaenoyl-CoA + CoA + H2O + NAD+ -> acetyl-CoA + H+ + NADH + (5Z,8Z,11Z,14Z,17Z)-eicosapentaenoyl-CoA in the peroxisome. Beta Oxidation of Long Chain Fatty Acid (EC 4.2.1.74), encoded by (ACAA1 and HSD17B4 and ACOX1) or (ACAA1 and EHHADH and ACOX1).
- CoA + H2O + hexacosanoyl-CoA + NAD+ + O2 -> acetyl-CoA + H+ + H2O2 + NADH + tetracosanoyl-CoA in the peroxisome. Beta Oxidation of Long Chain Fatty Acid (EC 4.2.1.74), encoded by (ACAA1 and HSD17B4 and ACOX1) or (ACAA1 and EHHADH and ACOX1).
- 2 CoA + 2 H2O + 2 NAD+ + 2 O2 + tetracosanoyl-CoA -> 2 acetyl-CoA + eicosanoyl-CoA + 2 H+ + 2 H2O2 + 2 NADH in the peroxisome. Beta Oxidation of Long Chain Fatty Acid (EC 4.2.1.74), encoded by (ACAA1 and HSD17B4 and ACOX1) or (ACAA1 and EHHADH and ACOX1).
- CoA + eicosanoyl-CoA + H2O + NAD+ + O2 -> acetyl-CoA + H+ + H2O2 + NADH + stearoyl-CoA in the peroxisome. Beta Oxidation of Long Chain Fatty Acid (EC 4.2.1.74), encoded by (ACAA1 and HSD17B4 and ACOX1) or (ACAA1 and EHHADH and ACOX1).
- CoA + H2O + NAD+ + O2 + stearoyl-CoA -> acetyl-CoA + H+ + H2O2 + NADH + palmitoyl-CoA in the peroxisome. Beta Oxidation of Long Chain Fatty Acid (EC 2.3.1.16), encoded by (ACAA1 and HSD17B4 and ACOX1) or (ACAA1 and EHHADH and ACOX1).
- 4 CoA + 4 H2O + 4 NAD+ + 4 O2 + palmitoyl-CoA -> 4 acetyl-CoA + 4 H+ + 4 H2O2 + 4 NADH + octanoyl-CoA in the peroxisome. Beta Oxidation of Long Chain Fatty Acid (EC 4.2.1.74), encoded by (ACAA1 and HSD17B4 and ACOX1) or (ACAA1 and EHHADH and ACOX1).
- L-carnitine + palmitoyl-CoA <-> CoA + L-palmitoylcarnitine in the peroxisome. Palmitoyl Coenzyme A:L-Carnitine O-Palmitoyltransferase (EC 2.3.1.21), encoded by CPT1A and CPT2. PMID 1735445, 1988962, 2355017, 6361812, 7892212.
- CoA + H2O + NAD+ + O2 + palmitoyl-CoA -> acetyl-CoA + H+ + H2O2 + myristoyl-CoA + NADH in the peroxisome. Fatty Acid Beta Oxidation (C16->C14), Peroxisomal, encoded by ACAA1 and EHHADH and HSD17B4 and ACOX1. PMID 11411544, 7876265.
- CoA + H2O + myristoyl-CoA + NAD+ + O2 -> acetyl-CoA + H+ + H2O2 + lauroyl-CoA + NADH in the peroxisome. Fatty Acid Beta Oxidation (C14->C12), Peroxisomal, encoded by ACAA1 and EHHADH and HSD17B4 and ACOX1. PMID 11411544.
- CoA + H2O + lauroyl-CoA + NAD+ + O2 -> acetyl-CoA + decanoyl-CoA + H+ + H2O2 + NADH in the peroxisome. Fatty Acid Beta Oxidation (C12->C10), Peroxisomal, encoded by ACAA1 and EHHADH and HSD17B4 and ACOX1. PMID 11411544.
- CoA + decanoyl-CoA + H2O + NAD+ + O2 -> acetyl-CoA + H+ + H2O2 + NADH + octanoyl-CoA in the peroxisome. Fatty Acid Beta Oxidation (C10->C8), Peroxisomal, encoded by ACAA1 and EHHADH and HSD17B4 and ACOX1. PMID 11411544.
- CoA + H2O + NAD+ + O2 + tetracosanoyl-CoA -> acetyl-CoA + docosanoyl-CoA + H+ + H2O2 + NADH in the peroxisome. Fatty Acid Beta Oxidation (C24->C22), Peroxisomal, encoded by ACAA1 and EHHADH and HSD17B4 and ACOX1. PMID 2117919.
- CoA + docosanoyl-CoA + H2O + NAD+ + O2 -> acetyl-CoA + eicosanoyl-CoA + H+ + H2O2 + NADH in the peroxisome. Fatty Acid Beta Oxidation (C22->C20), Peroxisomal, encoded by ACAA1 and EHHADH and HSD17B4 and ACOX1. PMID 11124748.
- heptadecanoylcarnitine [cytosol] <-> heptadecanoylcarnitine [mitochondria]. Heptadecanoate Transport into the Mitochondria (EC 1.1.1.88), encoded by SLC25A20. PMID 14598172.
- cholesterol + PC-LD pool -> cholesterol-ester pool + 2-lysolecithin pool in the extracellular. Lecithin-Cholesterol Acyltransferase (EC 2.3.1.43), encoded by LCAT. PMID 11435418, 11966470.
- (6Z,9Z)-octadecadienoylcarnitine [cytosol] <-> (6Z,9Z)-octadecadienoylcarnitine [mitochondria]. Transport into the Mitochondria (Carnitine) (EC 4.4.1.5), encoded by SLC25A20.
- linoleic-carnitine [cytosol] <-> linoleic-carnitine [mitochondria]. Transport into the Mitochondria (Carnitine), encoded by SLC25A20.
- gamma-linolenoylcarnitine [cytosol] <-> gamma-linolenoylcarnitine [mitochondria]. Transport into the Mitochondria (Carnitine), encoded by SLC25A20.
- O-propanoylcarnitine [peroxisome] -> O-propanoylcarnitine [cytosol]. Transport into the Cytosol from Peroxisome (Carnitine), no gene assigned. PMID 7654220. Closed in the default model.
- O-propanoylcarnitine [cytosol] <-> O-propanoylcarnitine [mitochondria]. Transport into the Mitochondria from Cytosol (Carnitine), encoded by SLC25A20. PMID 7654220.
- pentadecanoylcarnitine [cytosol] <-> pentadecanoylcarnitine [mitochondria]. Pentadecanoate Transport into the Mitochondria (EC 4.2.1.17), encoded by SLC25A20. PMID 14598172.
- (6Z,9Z,12Z,15Z)-octadecatetraenoylcarnitine [cytosol] <-> (6Z,9Z,12Z,15Z)-octadecatetraenoylcarnitine [mitochondria]. Transport into the Mitochondria (Carnitine) (EC 2.4.99.7), encoded by SLC25A20.
- (9Z,12Z,15Z,18Z,21Z)-tetracosapentaenoylcarnitine [cytosol] <-> (9Z,12Z,15Z,18Z,21Z)-tetracosapentaenoylcarnitine [mitochondria]. Transport into the Mitochondria (Carnitine), encoded by SLC25A20.
- (6Z,9Z,12Z,15Z,18Z)-tetracosapentaenoylcarnitine [cytosol] <-> (6Z,9Z,12Z,15Z,18Z)-tetracosapentaenoylcarnitine [mitochondria]. Transport into the Mitochondria (Carnitine) (EC 3.6.1.15), encoded by SLC25A20.
- (9Z,12Z,15Z,18Z)-tetracosatetraenoylcarnitine [cytosol] <-> (9Z,12Z,15Z,18Z)-tetracosatetraenoylcarnitine [mitochondria]. Transport into the Mitochondria (Carnitine), encoded by SLC25A20.
- (5Z,8Z,11Z,14Z,17Z)-eicosapentaenoylcarnitine [cytosol] <-> (5Z,8Z,11Z,14Z,17Z)-eicosapentaenoylcarnitine [mitochondria]. Transport into the Mitochondria (Carnitine) (EC 1.11.1.7), encoded by SLC25A20.
- tetradecenoylcarnitine(5) [cytosol] <-> tetradecenoylcarnitine(5) [mitochondria]. Transport into the Mitochondria (Carnitine) (EC 2.7.1.28), encoded by SLC25A20.
- L-carnitine + linoleoyl-CoA -> CoA + linoleic-carnitine in the peroxisome. Palmitoyl Coenzyme A:L-Carnitine O-Palmitoyltransferase (EC 2.3.1.21), encoded by CPT1A and CPT2. PMID 1735445, 1988962, 2355017, 6361812, 7892212.
- ATP + CoA + palmitolate -> AMP + PPi + (2E)-hexadecenoyl-CoA in the endoplasmic reticulum. Long-Chain-Fatty-Acid---Coa Ligase (EC 6.2.1.3), encoded by ACSL4 or ACSL3 or ACSBG2 or SLC27A2 or ACSL1 or ACSL6 or ACSL5. PMID 8584017. Closed in the default model.
- ATP + CoA + palmitolate -> AMP + PPi + (2E)-hexadecenoyl-CoA in the cytosol. Long-Chain-Fatty-Acid---Coa Ligase (EC 6.2.1.3), encoded by ACSL4 or ACSL3 or ACSBG2 or SLC27A2 or ACSL1 or ACSL6 or ACSL5. PMID 8584017. Closed in the default model.
- ATP + CoA + 8 H+ + stearidonic acid -> AMP + PPi + stearoyl-CoA in the endoplasmic reticulum. Long-Chain-Fatty-Acid---Coa Ligase (EC 6.2.1.3), encoded by ACSL4 or ACSL3 or ACSBG2 or SLC27A2 or ACSL1 or ACSL6 or ACSL5. PMID 8584017.
- ATP + CoA + linolenate -> AMP + gamma-linolenoyl-CoA + PPi in the endoplasmic reticulum. Long-Chain-Fatty-Acid---Coa Ligase (EC 6.2.1.3), encoded by ACSL4 or ACSL3 or ACSBG2 or SLC27A2 or ACSL1 or ACSL6 or ACSL5. PMID 8584017. Closed in the default model.
- 3-oxooleoyl-CoA + CoA -> acetyl-CoA + palmitoleoyl-CoA in the mitochondria. Long-Chain-Acyl Coenzyme A Dehydrogenase (EC 2.3.1.86), encoded by (HADHB and ACAA2) or (ACAA1 and HADHB).
- FAD + linoleoyl-CoA <-> FADH2 + trans,cis,cis-2,9,12-octadecatrienoyl-CoA in the peroxisome. RE1516X (EC 1.3.99.13), encoded by ACOX3 or ACOX1. PMID 10407780, 11356167, 8973539.
- cis,cis-palmito-7,10-dienoyl-CoA + FAD <-> FADH2 + trans,cis,cis-2,7,10-hexadecatrienoyl-CoA in the peroxisome. RE1517X (EC 1.3.99.13), encoded by ACOX3 or ACOX1. PMID 10407780, 11356167, 8973539.
- cis,cis-myristo-5,8-dienoyl-CoA + FAD <-> FADH2 + trans-2-cis,cis-5,8-tetradecatrienoyl-CoA in the peroxisome. RE1518X (EC 1.3.99.13), encoded by ACOX3 or ACOX1. PMID 10407780, 11356167, 8973539.
- ATP + CoA + palmitolate -> AMP + palmitoleoyl-CoA + PPi in the mitochondria. Long-Chain-Fatty-Acid- Coenzyme A Ligase (EC 6.2.1.3), encoded by ACSL4 or ACSL3 or ACSL1 or ACSL6 or ACSL5. PMID 10479480, 9784915.
- FAD + palmitoleoyl-CoA <-> FADH2 + trans,cis-hexadeca-2,9-dienoyl-CoA in the peroxisome. RE2913X (EC 1.3.99.3), encoded by ACOX3 or ACOX1. PMID 1047780, 11135616, 8973539.
- (7Z)-tetradecenoyl-CoA + FAD <-> FADH2 + trans,cis-myristo-2,7-dienoyl-CoA in the peroxisome. RE2914X (EC 1.3.99.3), encoded by ACOX3 or ACOX1. PMID 1047780, 11135616, 8973539.
- cis,cis-myristo-5,8-dienoyl-CoA + O2 -> H2O2 + trans-2-cis,cis-5,8-tetradecatrienoyl-CoA in the mitochondria. Acyl Coenzyme A Oxidase (EC 1.3.3.6), encoded by ACOX1. PMID 10407780, 7775433.
- trans-2-cis,cis-5,8-tetradecatrienoyl-CoA <-> (3E,5Z,8Z)-Tetradecatrienoyl Coenzyme A in the mitochondria. Dodecenoyl Coenzyme A Isomerase (EC 5.3.3.8), encoded by EHHADH or ECI1 or ECI2. PMID 10407780, 7775433.
- (3E,5Z,8Z)-Tetradecatrienoyl Coenzyme A <-> Trans-2-Cis,Cis-4,8-Tetradecatrienoyl Coenzyme A in the mitochondria. RE3000M (EC 2.3.1.16), encoded by ECH1. PMID 10407780, 7775433.
- H+ + NADPH + Trans-2-Cis,Cis-4,8-Tetradecatrienoyl Coenzyme A <-> NADP+ + Trans-3-Cis-8-Tetradecadienoyl Coenzyme A in the mitochondria. 2,4-Dienoyl Coenzyme A Reductase (NADPH) (EC 1.3.1.34), encoded by DECR1. PMID 10407780, 7775433.
- Trans-2-Cis-8-Tetradecadienoyl Coenzyme A <-> Trans-3-Cis-8-Tetradecadienoyl Coenzyme A in the mitochondria. Dodecenoyl Coenzyme A Isomerase (EC 5.3.3.8), encoded by EHHADH or ECI1 or ECI2. PMID 10407780, 7775433.
- H2O + Trans-2-Cis-8-Tetradecadienoyl Coenzyme A <-> (3S)-3-Hydroxy-Cis-8-Tetradecenoyl Coenzyme A in the mitochondria. Enoyl Coenzyme A Hydratase (EC 4.2.1.17), encoded by HADHA or EHHADH or ECHS1 or HADHB. PMID 10407780, 7775433.
- NAD+ + (3S)-3-Hydroxy-Cis-8-Tetradecenoyl Coenzyme A <-> H+ + NADH + 3-Oxo-Cis-8-Tetradecenoyl Coenzyme A in the mitochondria. 3-Hydroxyacyl Coenzyme A Dehydrogenase (EC 1.1.1.35), encoded by HSD17B10 or EHHADH or HSD17B4 or HADH. PMID 10407780, 7775433.
- ATP + CoA + phytanic acid <-> AMP + PPi + 3(S)-Phytanoyl Coenzyme A in the peroxisome. Phytanate- Coenzyme A Ligase (EC 6.2.1.24), encoded by SLC27A2. PMID 11356164.
- AKG + O2 + 3(S)-Phytanoyl Coenzyme A -> CO2 + succinate + 3(S)-2-Hydroxyphytanoyl Coenzyme A in the peroxisome. Phytanoyl Coenzyme A Dioxygenase (EC 1.14.11.18), encoded by PHYH. PMID 8954107.
- 3(S)-2-Hydroxyphytanoyl Coenzyme A <-> 2(S)-pristanal + formyl-CoA in the peroxisome. RE3072X (EC 1.2.1.3), encoded by HACL1. PMID 10468558.
- 2(S)-pristanal + H2O + NAD+ -> 2 H+ + NADH + pristanic acid in the peroxisome. Long-Chain-Aldehyde Dehydrogenase (EC 1.2.1.48), no gene assigned. PMID 11356164, 9662422. Closed in the default model.
- ATP + CoA + pristanic acid <-> (2S)-pristanoyl-CoA + AMP + PPi in the peroxisome. Long-Chain-Fatty-Acid- Coenzyme A Ligase (EC 6.2.1.3), encoded by ACSL4 or ACSL3 or SLC27A2 or ACSL1 or ACSL6 or ACSL5. PMID 11060359, 11356164.
- ATP + CoA + pristanic acid -> AMP + PPi + Pristanoyl Coenzyme A in the peroxisome. Fatty Acid Activation (C15), Peroxisomal, encoded by SLC27A2. PMID 11591435, 10198260.
- 3 CoA + 3 H2O + 3 NAD+ + 2 O2 + Pristanoyl Coenzyme A -> acetyl-CoA + 5 H+ + 2 H2O2 + 3 NADH + 2 propanoyl-CoA + 4,8-Dimethylnonanoyl Coenzyme A in the peroxisome. Peroxisomal Lumped Long Chain Fatty Acid Oxidation (EC 3.1.4.17), encoded by ACAA1 and ACOX3 and EHHADH and HSD17B4. PMID 11591435, 12814641, 15599942, 1679347, 7487879, 8188243.
- L-carnitine + 4,8-Dimethylnonanoyl Coenzyme A <-> CoA + 4,8-dimethylnonanoylcarnitine in the peroxisome. Carnitine Dimethyl Nonanoyl Transferase, Revsible, Peroxisomal (EC 2.3.1.7), encoded by CROT or CRAT. PMID 15464416, 7829107.
- H2O + Pristanoyl Coenzyme A -> CoA + H+ + pristanic acid in the peroxisome. Peroxisomal Acyl Coenzyme A Thioesterase, encoded by ACOT2. PMID 10944470.
- CoA + H2O + NAD+ + O2 + Pristanoyl Coenzyme A -> 4,8,12-trimethyltridecanoyl-CoA + H+ + H2O2 + NADH + propanoyl-CoA in the peroxisome. Fatty Acid Beta Oxidation (C15Br->C13Br), Peroxisomal, encoded by ACAA1 and ACOX3 and EHHADH and HSD17B4. PMID 11591435.
- 4,8,12-trimethyltridecanoyl-CoA + CoA + H2O + NAD+ + O2 -> acetyl-CoA + H+ + H2O2 + NADH + 2,6,10-Trimethyl Undecanoyl Coenzyme A in the peroxisome. Fatty Acid Beta Oxidation (C13Br->C11Br), Peroxisomal, encoded by ACAA1 and ACOX3 and EHHADH and HSD17B4. PMID 11591435.
- CoA + H2O + NAD+ + O2 + 2,6,10-Trimethyl Undecanoyl Coenzyme A -> H+ + H2O2 + NADH + propanoyl-CoA + 4,8-Dimethylnonanoyl Coenzyme A in the peroxisome. Fatty Acid Beta Oxidation (C11Br->C9Br), Peroxisomal, encoded by ACAA1 and ACOX3 and EHHADH and HSD17B4. PMID 11591435.
- (6Z,9Z,12Z,15Z)-octadecatetraenoyl-CoA + H+ + malonyl-CoA -> CO2 + CoA + 3-keto-eicosa-8,11,14,17-all-cis-tetraenoyl-CoA in the endoplasmic reticulum. RE3110R (EC 3.3.2.9), encoded by ELOVL5 or ELOVL1 or ELOVL6 or ELOVL2. PMID 10970790.
- H+ + NADPH + 3-keto-eicosa-8,11,14,17-all-cis-tetraenoyl-CoA <-> NADP+ + 3(S)-hydroxy-all-cis-8,11,14,17-eicosatetraenoyl-CoA in the endoplasmic reticulum. RE3112R (EC 3.1.3.59), encoded by ELOVL1. PMID 10970790.
- 3(S)-hydroxy-all-cis-8,11,14,17-eicosatetraenoyl-CoA <-> H2O + eicosa-(2E,8Z,11Z,14Z,17Z)-pentaenoyl-CoA in the endoplasmic reticulum. RE3113R, encoded by ELOVL1. PMID 10970790.
- H+ + NADPH + eicosa-(2E,8Z,11Z,14Z,17Z)-pentaenoyl-CoA <-> (8Z,11Z,14Z,17Z)-eicosatetraenoyl-CoA + NADP+ in the endoplasmic reticulum. RE3106R, encoded by ELOVL1. PMID 10970790.
- (8Z,11Z,14Z,17Z)-eicosatetraenoyl-CoA + H+ + malonyl-CoA -> CO2 + CoA + 3-oxo-docosa-10,13,16,19-all-cis-tetraenoyl-CoA in the endoplasmic reticulum. RE3170R, encoded by ELOVL5 or ELOVL1 or ELOVL6 or ELOVL2. PMID 10970790.
- H+ + NADPH + 3-oxo-docosa-10,13,16,19-all-cis-tetraenoyl-CoA <-> NADP+ + 3(S)-hydroxy-docosa-10,13,16,19-all-cis-tetraenoyl-CoA in the endoplasmic reticulum. RE3171R (EC 6.2.1.3), encoded by ELOVL1. PMID 10970790.
- 3(S)-hydroxy-docosa-10,13,16,19-all-cis-tetraenoyl-CoA <-> H2O + trans,cis,cis,cis,cis-2,10,13,16,19-docosapentaenoyl-CoA in the endoplasmic reticulum. RE3172R, encoded by ELOVL1. PMID 10970790.
- H+ + NADPH + trans,cis,cis,cis,cis-2,10,13,16,19-docosapentaenoyl-CoA <-> 10,13,16,19-docosatetraenoyl-CoA + NADP+ in the endoplasmic reticulum. RE3169R (EC 1.1.1.35), encoded by ELOVL1. PMID 10970790.
- 10,13,16,19-docosatetraenoyl-CoA + H+ + malonyl-CoA -> CO2 + CoA + 3-oxo-tetracosa-12,15,18,21-all-cis-tetraenoyl-CoA in the endoplasmic reticulum. RE3174R, encoded by ELOVL5 or ELOVL1 or ELOVL6 or ELOVL2. PMID 10970790.
- H+ + NADPH + 3-oxo-tetracosa-12,15,18,21-all-cis-tetraenoyl-CoA <-> NADP+ + 3(S)-hydroxy-tetracosa-12,15,18,21-all-cis-tetraenoyl-CoA in the endoplasmic reticulum. RE3175R, encoded by ELOVL1. PMID 10970790.
- 3(S)-hydroxy-tetracosa-12,15,18,21-all-cis-tetraenoyl-CoA <-> H2O + trans,cis,cis,cis,cis-2,12,15,18,21-tetracosapentaenoyl-CoA in the endoplasmic reticulum. RE3176R, encoded by ELOVL1. PMID 10970790.
- H+ + NADPH + trans,cis,cis,cis,cis-2,12,15,18,21-tetracosapentaenoyl-CoA <-> 12,15,18,21-tetracosatetraenoyl-CoA + NADP+ in the endoplasmic reticulum. RE3173R, encoded by ELOVL1. PMID 10970790.

Subsystem: Fatty acid oxidation